Phosphonate and phosphinate metabolism in Lactiplantibacillus plantarum subsp. plantarum ATCC 14917 = JCM 1149 = CGMCC 1.2437
Subsystem of Lactobacillus plantarum subsp. plantarum ATCC 14917 (Tjmoutinho/Lactobacillus), a genome-scale metabolic model of Lactiplantibacillus plantarum subsp. plantarum ATCC 14917 = JCM 1149 = CGMCC 1.2437. It holds 3 reactions and 3 genes.
The model file names no subsystems; reactions are grouped by the subsystem or pathway that their identifiers have in BiGG, VMH, KEGG or MetaCyc, so a group may be only a fragment of its pathway.

1. CTP:ethanolamine-phosphate cytidylyltransferase (rxn02961_c), EC 2.7.7.14
   CTP + Ciliatine ⇌ PPi + H+ + CMPciliatine  (cytosol)
   Genes: 525338_._3_._peg_._2504

2. (2-Aminoethyl)phosphonate:pyruvate aminotransferase (rxn02900_c), EC 2.6.1.37
   Pyruvate + Ciliatine ⇌ L-Alanine + Phosphonoacetaldehyde  (cytosol)
   Genes: 525338_._3_._peg_._1293

3. 2-Phosphonoacetaldehyde phosphonohydrolase (rxn00537_c), EC 3.11.1.1
   H2O + Phosphonoacetaldehyde → Phosphate + H+ + Acetaldehyde  (cytosol)
   Genes: 525338_._3_._peg_._1294